Citrate cycle (TCA cycle) in Hippea maritima DSM 10411
Subsystem of KBase model GCF_000194135.1, a genome-scale metabolic model of Hippea maritima DSM 10411. It holds 8 reactions and 8 genes.
The model file names no subsystems; reactions are grouped by the subsystem or pathway that their identifiers have in BiGG, VMH, KEGG or MetaCyc, so a group may be only a fragment of its pathway.

1. (S)-malate:NAD+ oxidoreductase (rxn00248_c0), EC 1.1.1.299, 1.1.1.37
   NAD + L-Malate <-> NADH + Oxaloacetate + H+  (cytosol)
   Genes: HIPMA_RS00665
   KEGG R00342

2. acetyl-CoA:oxaloacetate C-acetyltransferase (thioester-hydrolysing) (rxn00256_c0), EC 2.3.3.1, 2.3.3.16, 2.3.3.3
   H2O + Acetyl-CoA + Oxaloacetate -> CoA + H+ + Citrate  (cytosol)
   Genes: HIPMA_RS02805
   KEGG R00351

3. citrate hydro-lyase (cis-aconitate-forming) (rxn00974_c0), EC 4.2.1.3, 4.2.1.4
   Citrate <-> H2O + cis-Aconitate  (cytosol)
   Genes: HIPMA_RS01105
   KEGG R01325

4. isocitrate hydro-lyase (cis-aconitate-forming) (rxn01388_c0), EC 4.2.1.3
   Isocitrate <-> H2O + cis-Aconitate  (cytosol)
   Genes: HIPMA_RS01105
   KEGG R01900

5. Succinate:CoA ligase (ADP-forming) (rxn00285_c0), EC 6.2.1.5
   ATP + CoA + Succinate <-> ADP + Phosphate + Succinyl-CoA  (cytosol)
   Genes: HIPMA_RS07315 and HIPMA_RS07320
   KEGG R00405

6. (S)-malate hydro-lyase (fumarate-forming) (rxn00799_c0), EC 4.2.1.2
   L-Malate <-> H2O + Fumarate  (cytosol)
   Genes: HIPMA_RS00675 and HIPMA_RS00670
   KEGG R01082

7. Isocitrate:NADP+ oxidoreductase (decarboxylating) (rxn01387_c0), EC 1.1.1.42
   NADP + Isocitrate <-> NADPH + H+ + Oxalosuccinate  (cytosol)
   Genes: HIPMA_RS07940
   KEGG R01899

8. oxalosuccinate carboxy-lyase (2-oxoglutarate-forming) (rxn00199_c0), EC 1.1.1.42, 4.1.1.-
   H+ + Oxalosuccinate -> CO2 + 2-Oxoglutarate  (cytosol)
   Genes: HIPMA_RS07940
   KEGG R00268

Genes: HIPMA_RS07940, HIPMA_RS00665, HIPMA_RS07315, HIPMA_RS07320, HIPMA_RS00675, HIPMA_RS00670, HIPMA_RS01105, HIPMA_RS02805